Cardiolipin Biosynthesis CL(14:0/18:3(9Z,12Z,15Z)/20:4(5Z,8Z,11Z,14Z)/20:5(5Z,8Z,11Z,14Z,17Z)) (SMP0083296, PW084314)

Organism: Caenorhabditis elegans
Category: Metabolite Pathway / Metabolic

Description:
Cardiolipin (CL) is an important component of the inner mitochondrial membrane where it constitutes about 20% of the total lipid composition. It is essential for the optimal function of numerous enzymes that are involved in mitochondrial energy metabolism (Wikipedia). Cardiolipin biosynthesis occurs mainly in the mitochondria, but there also exists an alternative synthesis route for CDP-diacylglycerol that takes place in the endoplasmic reticulum. This second route may supplement this pathway. All membrane-localized enzymes are coloured dark green in the image. First, dihydroxyacetone phosphate (or glycerone phosphate) from glycolysis is used by the cytosolic enzyme glycerol-3-phosphate dehydrogenase [NAD(+)] to synthesize sn-glycerol 3-phosphate. Second, the mitochondrial outer membrane enzyme glycerol-3-phosphate acyltransferase esterifies an acyl-group to the sn-1 position of sn-glycerol 3-phosphate to form 1-acyl-sn-glycerol 3-phosphate (lysophosphatidic acid or LPA). Third, the enzyme 1-acyl-sn-glycerol-3-phosphate acyltransferase converts LPA into phosphatidic acid (PA or 1,2-diacyl-sn-glycerol 3-phosphate) by esterifying an acyl-group to the sn-2 position of the glycerol backbone. PA is then transferred to the inner mitochondrial membrane to continue cardiolipin synthesis. Fourth, magnesium-dependent phosphatidate cytidylyltransferase catalyzes the conversion of PA into CDP-diacylglycerol. Fifth, CDP-diacylglycerol--glycerol-3-phosphate 3-phosphatidyltransferase synthesizes phosphatidylglycerophosphate (PGP). Sixth, phosphatidylglycerophosphatase and protein-tyrosine phosphatase dephosphorylates PGP to form phosphatidylglycerol (PG). Last, cardiolipin synthase catalyzes the synthesis of cardiolipin by transferring a phosphatidyl group from a second CDP-diacylglycerol to PG.

Proteins:
Probable glycerol-3-phosphate dehydrogenase 2 (gpdh-2, P34517); Probable cardiolipin synthase (CMP-forming) (crls-1, O01916); Uncharacterized protein (F13D11.3, Q19388); CDP-diacylglycerol--glycerol-3-phosphate 3-phosphatidyltransferase (pgs-1, Q9BL79); Phosphatidate cytidylyltransferase (cdgs-1, P53439); Putative 1-acyl-sn-glycerol-3-phosphate acyltransferase acl-1 (acl-1, Q93841); Probable glycerol-3-phosphate acyltransferase, mitochondrial (acl-6, Q22949)

Metabolites:
CDP-DG(14:0/18:3(9Z,12Z,15Z)); CDP-DG(20:4(5Z,8Z,11Z,14Z)/20:5(5Z,8Z,11Z,14Z,17Z)); CL(14:0/18:3(9Z,12Z,15Z)/20:4(5Z,8Z,11Z,14Z)/20:5(5Z,8Z,11Z,14Z,17Z)); Coenzyme A; Cytidine monophosphate; Cytidine triphosphate; Dihydroxyacetone phosphate; Glycerol 3-phosphate; Hydrogen Ion; LPA(14:0/0:0); NAD; NADH; PA(14:0/18:3(9Z,12Z,15Z)); PG(14:0/18:3(9Z,12Z,15Z)); PGP(14:0/18:3(9Z,12Z,15Z)); Phosphate; Pyrophosphate; Tetradecanoyl-CoA; Water; alpha-Linolenoyl-CoA

Reactions:
1. NADH + Dihydroxyacetone phosphate + Hydrogen Ion => NAD + Glycerol 3-phosphate; catalysed by Glycerol-3-phosphate dehydrogenase [NAD(+)], cytoplasmic (gpdh-2)
2. Tetradecanoyl-CoA + Glycerol 3-phosphate => Coenzyme A + LPA(14:0/0:0); catalysed by Probable glycerol-3-phosphate acyltransferase, mitochondrial (acl-6)
3. alpha-Linolenoyl-CoA + LPA(14:0/0:0) => Coenzyme A + PA(14:0/18:3(9Z,12Z,15Z)); catalysed by Putative 1-acyl-sn-glycerol-3-phosphate acyltransferase acl-1 (acl-1)
4. Transport: PA(14:0/18:3(9Z,12Z,15Z)) [Mitochondrial Outer Membrane] => PA(14:0/18:3(9Z,12Z,15Z)) [Mitochondrial Inner Membrane]
5. Cytidine triphosphate + PA(14:0/18:3(9Z,12Z,15Z)) => CDP-DG(14:0/18:3(9Z,12Z,15Z)) + Pyrophosphate; catalysed by Phosphatidate cytidylyltransferase (cdgs-1); EC 2.7.7.41
6. CDP-DG(14:0/18:3(9Z,12Z,15Z)) + Glycerol 3-phosphate => Cytidine monophosphate + PGP(14:0/18:3(9Z,12Z,15Z)); catalysed by CDP-diacylglycerol--glycerol-3-phosphate 3-phosphatidyltransferase (pgs-1); EC 2.7.8.5
7. Water + PGP(14:0/18:3(9Z,12Z,15Z)) => PG(14:0/18:3(9Z,12Z,15Z)) + Phosphate; catalysed by Uncharacterized protein (F13D11.3)
8. PG(14:0/18:3(9Z,12Z,15Z)) + CDP-DG(20:4(5Z,8Z,11Z,14Z)/20:5(5Z,8Z,11Z,14Z,17Z)) => Cytidine monophosphate + CL(14:0/18:3(9Z,12Z,15Z)/20:4(5Z,8Z,11Z,14Z)/20:5(5Z,8Z,11Z,14Z,17Z)); catalysed by Probable cardiolipin synthase (CMP-forming) (crls-1)

Linked pathways:
Glycolysis via Dihydroxyacetone phosphate

References:
PMID 22409430, PMID 28978773, PMID 26121959, PMID 7906398, PMID 9851916, PMID 24449268